A KEGG organism pathway
Organism: Bifidobacterium animalis subsp. lactis BLC1 (Prokaryotes > Bacteria > Actinomycetota > Bifidobacterium)
Derived from the reference map by orthology, which does not show that the pathway is active here.

## Reaction sequence 1
(1) L-Glutamine => Carbamoyl phosphate. 2 ATP + L-Glutamine + HCO3- + H2O <=> 2 ADP + Orthophosphate + L-Glutamate + Carbamoyl phosphate (R00575, EC 6.3.5.5). Catalysed by carbamoyl-phosphate synthase large subunit: BLC1_0599; carbamoyl-phosphate synthase small subunit: BLC1_0598.
(2) Carbamoyl phosphate => N-Carbamoyl-L-aspartate. Carbamoyl phosphate + L-Aspartate <=> Orthophosphate + N-Carbamoyl-L-aspartate (R01397, EC 2.1.3.2). Catalysed by aspartate carbamoyltransferase catalytic subunit: BLC1_0840; aspartate carbamoyltransferase regulatory subunit: BLC1_0839.
(3) N-Carbamoyl-L-aspartate <=> (S)-Dihydroorotate. (S)-Dihydroorotate + H2O <=> N-Carbamoyl-L-aspartate (R01993, EC 3.5.2.3). Catalysed by dihydroorotase: BLC1_0838.
(4) (S)-Dihydroorotate <=> Orotate. (S)-Dihydroorotate + Quinone <=> Orotate + Hydroquinone (R01868, EC 1.3.5.2). Catalysed by dihydroorotate dehydrogenase: BLC1_1312. Alternatively: (S)-Dihydroorotate + NAD+ <=> Orotate + H+ + NADH (R01869, EC 1.3.1.14). Catalysed by dihydroorotate dehydrogenase electron transfer subunit: BLC1_0836; dihydroorotate dehydrogenase (NAD+) catalytic subunit: BLC1_0835.
(5) Orotate + 5-Phospho-alpha-D-ribose 1-diphosphate <=> Orotidine 5'-phosphate. Orotidine 5'-phosphate + Diphosphate <=> Orotate + 5-Phospho-alpha-D-ribose 1-diphosphate (R01870, EC 2.4.2.10). Catalysed by orotate phosphoribosyltransferase: BLC1_0834, BLC1_1431.
(6) Orotidine 5'-phosphate => UMP. Orotidine 5'-phosphate <=> UMP + CO2 (R00965, EC 4.1.1.23). Catalysed by orotidine-5'-phosphate decarboxylase: BLC1_0600, BLC1_0837.

## Reaction sequence 2 (genes listed for only part of it)
(1) UDP => dUDP. dUDP + Thioredoxin disulfide + H2O <=> Thioredoxin + UDP (R02018, EC 1.17.4.1). Catalysed by ribonucleoside-diphosphate reductase alpha chain: BLC1_0313; ribonucleoside-diphosphate reductase beta chain: BLC1_0312.
(2) dUDP <=> dUTP. Reaction R02331. No gene is listed for this step.
(3) dUTP => dUMP. dUTP + H2O <=> dUMP + Diphosphate (R02100, EC 3.6.1.23). Catalysed by dUTP diphosphatase: BLC1_1047.
(4) dUMP => dTMP. dUMP + 5,10-Methylenetetrahydrofolate <=> Dihydrofolate + dTMP (R02101, EC 2.1.1.45). Catalysed by thymidylate synthase: BLC1_0439.
(5) dTMP => dTDP. ATP + dTMP <=> ADP + dTDP (R02094, EC 2.7.4.9). Catalysed by dTMP kinase: BLC1_0214.
(6) dTDP <=> dTTP. Reaction R02093. No gene is listed for this step.

## Reaction sequence 3 (genes listed for only part of it)
(1) UMP <=> UDP. ATP + UMP <=> ADP + UDP (R00158, EC 2.7.4.22). Catalysed by uridylate kinase: BLC1_0740.
(2) UDP <=> UTP. Reaction R00156. No gene is listed for this step.
(3) UTP => CTP. ATP + UTP + Ammonia <=> ADP + Orthophosphate + CTP (R00571, EC 6.3.4.2). Catalysed by CTP synthase: BLC1_0880. Alternatively: ATP + UTP + L-Glutamine + H2O <=> ADP + Orthophosphate + CTP + L-Glutamate (R00573, EC 6.3.4.2). Catalysed by CTP synthase: BLC1_0880.
(4) CTP <=> CDP. Reaction R00570. No gene is listed for this step.

## Further reactions
- Uracil => UMP. UMP + Diphosphate <=> Uracil + 5-Phospho-alpha-D-ribose 1-diphosphate (R00966, EC 2.4.2.9). Catalysed by uracil phosphoribosyltransferase: BLC1_0191.
- UMP => Uridine. UMP + H2O <=> Uridine + Orthophosphate (R00963, EC 3.1.3.5). Catalysed by 5'-nucleotidase: BLC1_0445.
- Uridine => Uracil. Uridine + H2O <=> Uracil + D-Ribose (R01080, EC 3.2.2.3). Catalysed by inosine/uridine nucleosidase: BLC1_1394.
- dUMP => dUDP. ATP + dUMP <=> ADP + dUDP (R02098, EC 2.7.4.9). Catalysed by dTMP kinase: BLC1_0214.
- dUMP => Deoxyuridine. dUMP + H2O <=> Deoxyuridine + Orthophosphate (R02102, EC 3.1.3.5). Catalysed by 5'-nucleotidase: BLC1_0445.
- dTMP => Thymidine. dTMP + H2O <=> Thymidine + Orthophosphate (R01569, EC 3.1.3.5). Catalysed by 5'-nucleotidase: BLC1_0445.
- dTTP => dTMP. dTTP + H2O <=> dTMP + Diphosphate (R11323, EC 3.6.1.-). Catalysed by nucleoside triphosphate pyrophosphatase: BLC1_1364.
- UTP => UMP. UTP + H2O <=> UMP + Diphosphate (R00662, EC 3.6.1.-). Catalysed by nucleoside triphosphate pyrophosphatase: BLC1_1364.
- UTP => dUTP. UTP + Formate <=> dUTP + CO2 + H2O (R11635, EC 1.1.98.6). Catalysed by ribonucleoside-triphosphate reductase (formate): BLC1_1273.
- CTP => CMP. CTP + H2O <=> CMP + Diphosphate (R00515, EC 3.6.1.-). Catalysed by nucleoside triphosphate pyrophosphatase: BLC1_1364.
- CMP => Cytidine. CMP + H2O <=> Cytidine + Orthophosphate (R00511, EC 3.1.3.5). Catalysed by 5'-nucleotidase: BLC1_0445.
- CDP => dCDP. dCDP + Thioredoxin disulfide + H2O <=> Thioredoxin + CDP (R02024, EC 1.17.4.1). Catalysed by ribonucleoside-diphosphate reductase alpha chain: BLC1_0313; ribonucleoside-diphosphate reductase beta chain: BLC1_0312.
- dCMP => Deoxycytidine. dCMP + H2O <=> Deoxycytidine + Orthophosphate (R01664, EC 3.1.3.5). Catalysed by 5'-nucleotidase: BLC1_0445.
- dCTP => dUTP. dCTP + H2O <=> dUTP + Ammonia (R02325, EC 3.5.4.13). Catalysed by dCTP deaminase: BLC1_1548.
- CTP => dCTP. CTP + Formate <=> dCTP + CO2 + H2O (R11636, EC 1.1.98.6). Catalysed by ribonucleoside-triphosphate reductase (formate): BLC1_1273.

Name of this pathway: Pyrimidine metabolism - Bifidobacterium animalis subsp. lactis BLC1
KEGG pathway bbc00240
Class: Metabolism > Nucleotide metabolism

## Modules complete in this genome
- De novo pyrimidine biosynthesis, glutamine (+ PRPP) => UMP (M00051)
